# Butanoate metabolism - Paenibacillus sp. lzh-N1
KEGG pathway plzh00650
Organism: Paenibacillus sp. lzh-N1 (Prokaryotes > Bacteria > Bacilli > Paenibacillus)
Derived from the reference map by orthology, which does not show that the pathway is active here.
Only part of this genome's gene assignments is listed here.
Class: Metabolism > Carbohydrate metabolism

## Reactions
  Pyruvate => Acetyl-CoA. Acetyl-CoA + Formate <=> CoA + Pyruvate (R00212, EC 2.3.1.54). Catalysed by formate C-acetyltransferase: pflB (C0638_17820).
  Pyruvate => (S)-2-Acetolactate. (S)-2-Acetolactate + CO2 <=> 2 Pyruvate (R00226, EC 2.2.1.6). Catalysed by acetolactate synthase I/II/III large subunit: ilvB (C0638_00595).
  (S)-2-Acetolactate => (R)-Acetoin. (S)-2-Acetolactate <=> (R)-Acetoin + CO2 (R02948, EC 4.1.1.5). Catalysed by acetolactate decarboxylase: budA (C0638_22535).
  (R)-Acetoin <=> (R,R)-Butane-2,3-diol. (R,R)-Butane-2,3-diol + NAD+ <=> (R)-Acetoin + NADH + H+ (R02946, EC 1.1.1.4). Catalysed by (R,R)-butanediol dehydrogenase / meso-butanediol dehydrogenase / diacetyl reductase: C0638_15240.
  Diacetyl => (R)-Acetoin. (R)-Acetoin + NAD+ <=> Diacetyl + NADH + H+ (R02855, EC 1.1.1.303). Catalysed by (R,R)-butanediol dehydrogenase / meso-butanediol dehydrogenase / diacetyl reductase: C0638_15240.
  Crotonoyl-CoA => Butanoyl-CoA. Butanoyl-CoA + NAD+ <=> Crotonoyl-CoA + NADH + H+ (R01171, EC 1.3.1.44). Catalysed by enoyl-[acyl-carrier protein] reductase / trans-2-enoyl-CoA reductase (NAD+): C0638_14920, C0638_24430.
  meso-2,3-Butanediol <=> (S)-Acetoin. meso-2,3-Butanediol + NAD+ <=> (S)-Acetoin + NADH + H+ (R10504, EC 1.1.1.-). Catalysed by (R,R)-butanediol dehydrogenase / meso-butanediol dehydrogenase / diacetyl reductase: C0638_15240.
